One subsystem of AGORA2 Alloscardovia omnicolens 1036 GVAG 103 587 17548 30 31, a genome-scale metabolic model of Alloscardovia omnicolens 1036 GVAG 103 587 17548 30 31, version 2.01: 20 reactions and 10 genes.

1. (R)-2,3-Dihydroxy-3-methylpentanoate:NADP+ oxidoreductase, EC 1.1.1.86
   (R)-2,3-Dihydroxy-3-methylpentanoate + NADP+ <-> (R)-3-Hydroxy-3-methyl-2-oxopentanoate + H+ + NADPH  (cytosol)
   Genes: AC986_RS02370
   MetaNetX MNXR83171

2. (S)-2-Aceto-2-hydroxybutanoate isomerase, EC 1.1.1.86, 5.4.99.3
   (S)-2-Aceto-2-hydroxybutanoate <-> (R)-3-Hydroxy-3-methyl-2-oxopentanoate  (cytosol)
   Genes: AC986_RS02370
   MetaNetX MNXR76597

3. dihydroxy-acid dehydratase (2,3-dihydroxy-3-methylbutanoate), EC 4.2.1.9
   (R)-2,3-Dihydroxy-3-methylbutanoate -> 3-methyl-2-oxobutanoate + H2O  (cytosol)
   Genes: AC986_RS06400
   MetaNetX MNXR68691

4. 3-methyl-2-oxobutanoate synthase, EC 2.3.3.13, 4.1.3.12
   3-Carboxy-3-hydroxy-4-methylpentanoate + CoA + H+ <-> 3-methyl-2-oxobutanoate + Acetyl-CoA + H2O  (cytosol)
   Genes: AC986_RS02155
   MetaNetX MNXR3135

5. Valine Transaminase, EC 2.6.1.42, 2.6.1.6
   2-Oxoglutarate + L-valine <-> 3-methyl-2-oxobutanoate + L-glutamate  (cytosol)
   Genes: AC986_RS03210
   KEGG R01214; MetaNetX MNXR96230

6. Isoleucine Transaminase, EC 2.6.1.42
   2-Oxoglutarate + L-isoleucine <-> 3-methyl-2-oxopentanoate + L-glutamate  (cytosol)
   Genes: AC986_RS03210
   Rhea 24804; KEGG R02199; MetaNetX MNXR96228

7. 2-oxoisovalerate dehydrogenase (acylating; 3-methyl-2-oxopentanoate), EC 1.2.1.25
   3-methyl-2-oxopentanoate + CoA + NAD+ -> 2-methylbutanoyl-CoA(4-) + CO2 + NADH  (cytosol)
   MetaNetX MNXR79602

8. Leucine Transaminase, EC 2.6.1.42, 2.6.1.6, 2.6.1.67
   2-Oxoglutarate + L-leucine <-> 4-methyl-2-oxopentanoate + L-glutamate  (cytosol)
   Genes: AC986_RS03210
   Rhea 18324; KEGG R01090; MetaNetX MNXR96229

9. 2-oxoisovalerate dehydrogenase (acylating; 4-methyl-2-oxopentaoate), EC 1.2.1.25
   4-methyl-2-oxopentanoate + CoA + NAD+ <-> CO2 + Isovaleryl-CoA + NADH  (cytosol)
   MetaNetX MNXR3955

10. Dihydroxy-acid dehydratase (2,3-dihydroxy-3-methylpentanoate), EC 4.2.1.9
   (R)-2,3-Dihydroxy-3-methylpentanoate -> 3-methyl-2-oxopentanoate + H2O  (cytosol)
   Genes: AC986_RS06400
   MetaNetX MNXR79704

11. 3-isopropylmalate dehydrogenase (EC 1.1.1.85)
   3-Carboxy-2-hydroxy-4-methylpentanoate + NAD+ <-> 3-Carboxy-4-methyl-2-oxopentanoate + H+ + NADH  (cytosol)
   Genes: AC986_RS01735
   MetaNetX MNXR3132

12. 3-isopropylmalate dehydratase, EC 4.2.1.33
   3-Carboxy-2-hydroxy-4-methylpentanoate <-> 2-Isopropylmaleate + H2O  (cytosol)
   Genes: AC986_RS00575 or AC986_RS00580 or (AC986_RS00575 and AC986_RS00580)
   MetaNetX MNXR3134

13. 2-isopropylmalate hydratase, EC 4.2.1.33
   2-Isopropylmaleate + H2O <-> 3-Carboxy-3-hydroxy-4-methylpentanoate  (cytosol)
   Genes: AC986_RS00575 or AC986_RS00580 or (AC986_RS00580 and AC986_RS00575)
   MetaNetX MNXR3133

14. ketol-acid reductoisomerase (2,3-dihydroxy-3-methylbutanoate), EC 1.1.1.86
   (R)-2,3-Dihydroxy-3-methylbutanoate + NADP+ <-> (S)-2-Acetolactate + H+ + NADPH  (cytosol)
   Genes: AC986_RS02370
   MetaNetX MNXR69294

15. 2-Acetolactate pyruvate-lyase (carboxylating), EC 2.2.1.6
   (S)-2-Acetolactate + Thiamine diphosphate <-> Hydroxy ethyl Thiamin diphosphate + Pyruvate  (cytosol)
   Genes: AC986_RS02785 and AC986_RS02790
   MetaNetX MNXR70454

16. (S)-2-Aceto-2-hydroxybutanoate pyruvate-lyase (carboxylating), EC 2.2.1.6
   2-Oxobutanoate + Hydroxy ethyl Thiamin diphosphate <-> (S)-2-Aceto-2-hydroxybutanoate + Thiamine diphosphate  (cytosol)
   Genes: AC986_RS02785 and AC986_RS02790
   MetaNetX MNXR79679

17. pyruvatethiamin diphosphate acetaldehydetransferase, EC 2.2.1.6
   H+ + Pyruvate + Thiamine diphosphate -> CO2 + Hydroxy ethyl Thiamin diphosphate  (cytosol)
   Genes: AC986_RS02785 and AC986_RS02790
   MetaNetX MNXR73600

18. (S)-2-Acetolactate isomerase, EC 5.4.99.3, 1.1.1.86
   (S)-2-Acetolactate <-> 2-Oxo-3-hydroxyisovalerate  (cytosol)
   Genes: AC986_RS02370
   MetaNetX MNXR74397

19. ketol-acid reductoisomerase (2,3-dihydroxy-3-methylbutanoate), EC 1.1.1.86
   (R)-2,3-Dihydroxy-3-methylbutanoate + NADP+ <-> 2-Oxo-3-hydroxyisovalerate + H+ + NADPH  (cytosol)
   Genes: AC986_RS02370
   MetaNetX MNXR74267

20. 2-Methylacetyl-CoA thiolase, EC 2.3.1.16
   2-methylacetoacetyl-CoA(4-) + CoA -> Acetyl-CoA + Propanoyl-CoA  (cytosol)
   Genes: AC986_RS01660
   MetaNetX MNXR342

Genes: AC986_RS02370, AC986_RS02155, AC986_RS02785, AC986_RS02790, AC986_RS06400, AC986_RS03210, AC986_RS01735, AC986_RS00575, AC986_RS00580, AC986_RS01660

Subsystem: Valine, leucine, and isoleucine metabolism